GFM_MEintmetabat11576_SEED_model (celawson87/reverseEcology): Pentose phosphate pathway
Organism: an organism or community that the file does not name
7 reactions and 7 genes.
The model file names no subsystems; reactions are grouped by the subsystem or pathway that their identifiers have in BiGG, VMH, KEGG or MetaCyc, so a group may be only a fragment of its pathway.

1. ATP:D-ribose 5-phosphotransferase (rxn00772_c0), EC 2.7.1.15
   D-Ribose + ATP <-> ADP + ribose-5-phosphate  (cytosol_0)
   Genes: kb|g.236129.CDS.746 or kb|g.236129.CDS.502

2. ATP:D-ribose-5-phosphate pyrophosphotransferase (rxn00770_c0), EC 2.7.6.1
   ATP + ribose-5-phosphate <-> AMP + PRPP  (cytosol_0)
   Genes: kb|g.236129.CDS.558

3. D-Ribose-5-phosphate ketol-isomerase (rxn00777_c0), EC 5.3.1.6
   ribose-5-phosphate <-> D-Ribulose5-phosphate  (cytosol_0)
   Genes: kb|g.236129.CDS.159

4. D-Glucono-1,5-lactone lactonohydrolase (rxn01107_c0), EC 3.1.1.17
   H2O + Gluconolactone -> H+ + GLCN  (cytosol_0)
   Genes: kb|g.236129.CDS.748

5. Deoxyribokinase (rxn01987_c0), EC 2.7.1.15
   deoxyribose-5-phosphate + ADP <-> ATP + Thyminose  (cytosol_0)
   Genes: kb|g.236129.CDS.746 or kb|g.236129.CDS.502

6. 2-Deoxy-D-ribose-5-phosphate acetaldehyde-lyase (rxn00784_c0), EC 4.1.2.4
   deoxyribose-5-phosphate <-> Glyceraldehyde3-phosphate + Acetaldehyde  (cytosol_0)
   Genes: kb|g.236129.CDS.1115

7. Sedoheptulose-7-phosphate:D-glyceraldehyde-3-phosphate (rxn01333_c0), EC 2.2.1.2
   Sedoheptulose7-phosphate + Glyceraldehyde3-phosphate <-> D-Erythrose4-phosphate + D-fructose-6-phosphate  (cytosol_0)
   Genes: kb|g.236129.CDS.685